997890.6 (emmamglass/PATHGENN): Pantothenate and CoA biosynthesis
Organism: Bacteroides uniformis CL03T12C37
15 reactions and 16 genes.
The model file names no subsystems; reactions are grouped by the subsystem or pathway that their identifiers have in BiGG, VMH, KEGG or MetaCyc, so a group may be only a fragment of its pathway.
Identifiers like hfr:G5S34_03935 are KEGG genes, often of other species, which seem to stand in for this genome's matching genes.

1. (R)-Pantoate:NADP+ 2-oxidoreductase (rxn37906_c), EC 1.1.1.169
   NADP + Pantoate <=> NADPH + H+ + 2-Dehydropantoate  (cytosol)
   Genes: hfr:G5S34_03935 or bun:Bun01g_08640 or sdz:Asd1617_00381

2. 3-CH3-2-OXOBUTANOATE-OH-CH3-XFER-RXN (rxn30578_c), EC 2.1.2.11
   H2O + 3-Methyl-2-oxobutanoate + 5-10-Methylenetetrahydrofolate <=> Tetrahydrofolate + 2-Dehydropantoate  (cytosol)
   Genes: bun:Bun01g_28530

3. Acetolactate Synthase (rxn33164_c), EC 2.2.1.6
   2 Pyruvate + H+ => CO2 + ALCTT  (cytosol)
   Genes: bun:Bun01g_37770 or bun:Bun01g_37760

4. 2,3-Dihydroxy-3-Methylbutanoate:Nadp+ Oxidoreductase (Isomerizing) (rxn33637_c), EC 1.1.1.86
   ALCTT + NADPH + H+ <=> 2,3-Dihydroxy-isovalerate + NADP  (cytosol)
   Genes: bun:Bun01g_37740

5. 2,3-Dihydroxy-3-methylbutanoate hydro-lyase (rxn32553_c), EC 4.2.1.9
   2,3-Dihydroxy-isovalerate => H2O + 3-Methyl-2-oxobutanoate  (cytosol)
   Genes: bun:Bun01g_37780

6. ATP:pantothenate 4'-phosphotransferase (rxn02128_c), EC 2.7.1.33, 2.7.1.34
   Pantetheine + ATP <=> Phosphopantetheine + ADP + H+  (cytosol)
   Genes: bun:Bun01g_36470 or bun:Bun01g_36210

7. [Acyl-carrier-protein] 4'-pantetheine-phosphohydrolase (rxn06022_c), EC 3.1.4.14
   H2O + ACP <=> apo-ACP + Phosphopantetheine + 2 H+  (cytosol)
   Genes: bun:Bun01g_23960

8. Pantetheine-Phosphate Adenylyltransferase (rxn32643_c), EC 2.7.7.3
   ATP + Phosphopantetheine => PPi + Dephospho-CoA  (cytosol)
   Genes: bun:Bun01g_06380

9. Dephospho-Coa Kinase (rxn33067_c), EC 2.7.1.24
   Dephospho-CoA + ATP => ADP + CoA + H+  (cytosol)
   Genes: pdt:Prede_1602 or bun:Bun01g_33740

10. CoA:apo-[acyl-carrier-protein] pantetheinephosphotransferase (rxn06023_c), EC 2.7.8.-, 2.7.8.7
   CoA + apo-ACP <=> Adenosine 3-5-bisphosphate + ACP  (cytosol)
   Genes: bun:Bun01g_21100

11. ATP:pantothenate 4'-phosphotransferase (rxn03047_c), EC 2.7.1.33
   N-Pantothenoylcysteine + ATP <=> (R)-4'-Phosphopantothenoyl-L-cysteine + ADP + H+  (cytosol)
   Genes: bun:Bun01g_36470 or bun:Bun01g_36210

12. N-[(R)-4'-Phosphopantothenoyl]-L-cysteine carboxy-lyase (rxn02341_c), EC 4.1.1.36
   (R)-4'-Phosphopantothenoyl-L-cysteine + H+ => CO2 + Phosphopantetheine  (cytosol)
   Genes: bun:Bun01g_31310

13. ATP:pantothenate 4-phosphotransferase (R03018_c)
   PAN [extracellular] + H2O [cytosol] + ATP [cytosol] => ADP [cytosol] + Phosphate [cytosol] + H+ [cytosol] + PAN [cytosol]

14. ATP:pantothenate 4'-phosphotransferase (rxn12510_c), EC 2.7.1.33
   ATP + PAN <=> 4-phosphopantothenate + ADP + H+  (cytosol)
   Genes: bun:Bun01g_36470 or bun:Bun01g_36210

15. (R)-4'-Phosphopantothenate:L-Cysteine Ligase (rxn09177_c), EC 6.3.2.5
   4-phosphopantothenate + CTP + L-Cysteine => PPi + CMP + 2 H+ + (R)-4'-Phosphopantothenoyl-L-cysteine  (cytosol)
   Genes: bun:Bun01g_31310

Genes: bun:Bun01g_28530, bun:Bun01g_23960, hfr:G5S34_03935, bun:Bun01g_08640, sdz:Asd1617_00381, pdt:Prede_1602, bun:Bun01g_33740, bun:Bun01g_37740, bun:Bun01g_06380, bun:Bun01g_37780, bun:Bun01g_37770, bun:Bun01g_37760, bun:Bun01g_21100, bun:Bun01g_36470, bun:Bun01g_36210, bun:Bun01g_31310